Amino sugar and nucleotide sugar metabolism in Lentilactobacillus buchneri subsp. silagei CD034
Subsystem of Lactobacillus buchneri CD034 (Tjmoutinho/Lactobacillus), a genome-scale metabolic model of Lentilactobacillus buchneri subsp. silagei CD034. It holds 13 reactions and 12 genes.
The model file names no subsystems; reactions are grouped by the subsystem or pathway that their identifiers have in BiGG, VMH, KEGG or MetaCyc, so a group may be only a fragment of its pathway.

1. CDP-3,6-dideoxy-D-glucose 2-epimerase, EC 5.1.3.10
   CDPparatose <-> CDPtyvelose  (cytosol)
   Genes: 1071400_._3_._peg_._1644

2. N-Acetyl-D-glucosamine 1-phosphate 1,6-phosphomutase, EC 5.4.2.3
   N-Acetyl-D-glucosamine 6-phosphate <-> N-Acetyl-D-glucosamine1-phosphate  (cytosol)
   Genes: 1071400_._3_._peg_._1677 or 1071400_._3_._peg_._591

3. UTP:N-acetyl-alpha-D-glucosamine-1-phosphate uridylyltransferase, EC 2.7.7.23
   UTP + N-Acetyl-D-glucosamine1-phosphate <-> PPi + UDP-N-acetylglucosamine  (cytosol)
   Genes: 1071400_._3_._peg_._1592 and 1071400_._3_._peg_._1592

4. UDP-N-acetyl-D-glucosamine 2-epimerase, EC 3.2.1.183, 5.1.3.14
   H2O + UDP-N-acetylglucosamine -> UDP + N-Acetyl-D-mannosamine  (cytosol)
   Genes: 1071400_._3_._peg_._1644

5. UDP-N-acetyl-D-glucosamine 4-epimerase, EC 5.1.3.2, 5.1.3.7
   UDP-N-acetylglucosamine <-> UDP-N-acetyl-D-galactosamine  (cytosol)
   Genes: 1071400_._3_._peg_._1460

6. UDP-N-acetyl-D-glucosamine 2-epimerase, EC 5.1.3.14
   UDP-N-acetylglucosamine <-> UDP-N-acetyl-D-mannosamine  (cytosol)
   Genes: 1071400_._3_._peg_._1644

7. Phosphoenolpyruvate:UDP-N-acetyl-D-glucosamine 1-carboxyvinyl-transferase, EC 2.5.1.7
   UDP-N-acetylglucosamine + Phosphoenolpyruvate <-> Phosphate + UDP-N-acetylglucosamine enolpyruvate  (cytosol)
   Genes: 1071400_._3_._peg_._1581 or 1071400_._3_._peg_._955

8. UDP-N-acetylmuramate:NADP+ oxidoreductase, EC 1.1.1.158, 1.3.1.98
   NADP + UDP-MurNAc <-> NADPH + H+ + UDP-N-acetylglucosamine enolpyruvate  (cytosol)
   Genes: 1071400_._3_._peg_._1380

9. N-Acetyl-D-glucosamine-6-phosphate amidohydrolase, EC 3.5.1.25
   H2O + N-Acetyl-D-glucosamine 6-phosphate <-> Acetate + D-Glucosamine phosphate  (cytosol)
   Genes: 1071400_._3_._peg_._1500

10. D-Glucosamine 1-phosphate 1,6-phosphomutase, EC 5.4.2.10
   D-Glucosamine1-phosphate <-> D-Glucosamine phosphate  (cytosol)
   Genes: 1071400_._3_._peg_._1374

11. UDP-glucose 4,6-hydro-lyase (UDP-4-dehydro-6-deoxy-D-glucose-forming), EC 4.2.1.76
   UDP-glucose <-> H2O + UDP-4-oxo-6-deoxy-D-glucose  (cytosol)
   Genes: 1071400_._3_._peg_._659

12. Acetyl-CoA:D-glucosamine-1-phosphate N-acetyltransferase, EC 2.3.1.157
   Acetyl-CoA + D-Glucosamine1-phosphate -> CoA + H+ + N-Acetyl-D-glucosamine1-phosphate  (cytosol)
   Genes: 1071400_._3_._peg_._1592 and 1071400_._3_._peg_._1592

13. ATP:D-galacturonate 1-phosphotransferase, EC 2.7.1.44
   ATP + D-Galacturonate <-> ADP + H+ + D-Galacturonate 1-phosphate  (cytosol)
   Genes: 1071400_._3_._peg_._1262